Escherichia_albertii_Metacyc (JunGeng/Microbiota-D3): fatty acid biosynthesis initiation I
Organism: Escherichia albertii
3 reactions and 5 genes.

1. acetyl-CoA carboxyltransferase;acetyl-CoA carboxylase;acetyl-CoA carboxytransferase;acetyl/propionyl-coa carboxylase alpha chain;Biotin carboxylase;acetyl CoA carboxytransferase, EC 2.1.3.15
   acetyl-CoA + a [BCCP dimer]-N6-carboxybiotinyl-L-lysine => malonyl-CoA + a [BCCP dimer]-N6-biotinyl-L-lysine  (system)
   Genes: accA or WP_113623238.1

2. malonyl CoA-acyl carrier protein transacylase;[acyl-carrier-protein] S-malonyltransferase;[acp] S-malonyltransferase;malonyl-CoA:ACP transacylase;[acyl-carrier protein] S-malonyltransferase;malonyl CoA-acyl carrier protein transacylase, mitochondrial;malonyl-CoA:[acyl-carrier protein] S-malonyltransferase, EC 2.3.1.86, 2.3.1.85, 2.3.1.39
   Acyl carrier protein + malonyl-CoA => coenzyme A + Malonyl-acyl-carrierprotein-  (system)
   Genes: WP_059239324.1

3. acetoacyl-[acp] synthase;beta-ketoacyl-ACP synthase;beta-ketoacyl-[acp] synthase;beta-ketoacyl-[acyl-carrier-protein] synthase, EC 2.3.1.180
   acetyl-CoA + Malonyl-acyl-carrierprotein- + H+ => Acetoacetyl-ACP + CO2 + coenzyme A  (system)
   Genes: fabH or WP_010699832.1